Chloroalkane and chloroalkene degradation in Bacillus cereus (strain ZK / E33L)
Subsystem of Path2Models BMID000000141068, a genome-scale metabolic model of Bacillus cereus (strain ZK / E33L). It holds 7 reactions and 23 genes.
The model assigns no subsystems; reactions are grouped by the KEGG pathway of their KEGG reaction, so a group may be only a fragment of its pathway. Arrows are two-way because the pipeline did not curate directions.

1. Chloroacetic acid halidohydrolase (MNXR9912_i), EC 3.8.1.10, 3.8.1.2, 3.8.1.3, 3.8.1.9
   H(+) + glycolate + Cl(-) <-> chloroacetate + H2O  (intracellular)
   Genes: BCZK3039 or BCZK5105 or MetaCyc_GHG7_344_MONOMER or MetaCyc_GHG7_3107_MONOMER or MetaCyc_GHG7_5183_MONOMER
   KEGG R05287

2. Chloroacetaldehyde:NAD+ oxidoreductase (MNXR16009_i), EC 1.2.1.-, 1.2.1.3
   2 H(+) + NADH(2-) + chloroacetate <-> chloroacetaldehyde + H2O + NAD(+)  (intracellular)
   Genes: BCZK2556 or BCZK3263
   KEGG R05286

3. R05351 (MNXR16035_i), EC 1.1.1.-
   H(+) + NADH(2-) + acetyl-CoA(4-) <-> CoA + oxirane + NAD(+)  (intracellular)
   Genes: BCZK0417 or BCZK0584 or BCZK2507 or BCZK2906 or BCZK3085 or BCZK3112 or BCZK3479 or pE33L466_0357
   KEGG R05351

4. trans-3-Chloro-2-propene-1-ol:NAD+ oxidoreductase (MNXR15972_i), EC 1.1.1.1
   H(+) + NADH(2-) + trans-3-Chloroallyl aldehyde <-> 3-chloroprop-2-en-1-ol + NAD(+)  (intracellular)
   Genes: BCZK0168 or BCZK0681 or BCZK2005 or BCZK2048 or BCZK2331 or BCZK2838 or BCZK3221 or BCZK4115
   KEGG R05233

5. cis-3-chloro-2-propene-1-ol:NAD+ oxidoreductase (MNXR15973_i), EC 1.1.1.1
   H(+) + NADH(2-) + cis-3-Chloroallyl aldehyde <-> cis-3-chloroprop-2-en-1-ol + NAD(+)  (intracellular)
   Genes: BCZK0168 or BCZK0681 or BCZK2005 or BCZK2048 or BCZK2331 or BCZK2838 or BCZK3221 or BCZK4115
   KEGG R05234

6. R05237 (MNXR15975_i), EC 1.2.1.3
   H2O + trans-3-Chloroallyl aldehyde <-> 2 H(+) + 3-chloroacrylate  (intracellular)
   Genes: BCZK2556 or BCZK3263
   KEGG R05237

7. R05238 (MNXR59811_i), EC 1.2.1.3
   H2O + cis-3-Chloroallyl aldehyde <-> 2 H(+) + cis-3-Chloroacrylic acid  (intracellular)
   Genes: BCZK2556 or BCZK3263
   KEGG R05238